One subsystem of Path2Models BMID000000141222, a genome-scale metabolic model of Geobacillus sp. (strain Y412MC61): 27 reactions and 20 genes.
The model assigns no subsystems; reactions are grouped by the KEGG pathway of their KEGG reaction, so a group may be only a fragment of its pathway. Arrows are two-way because the pipeline did not curate directions.

reaction | equation | compartment | EC | gene rule | PMID
alpha-D-Glucose 1-phosphate 1,6-phosphomutase | alpha-D-glucose 6-phosphate(2-) ⇌ alpha-D-glucose 1-phosphate(2-) | intracellular | 5.4.2.10, 5.4.2.2, 5.4.2.5, 5.4.2.6, 5.4.2.8 | GYMC61_1242 or GYMC61_1388 or MetaCyc_GI3L_1480_MONOMER | -
UTP:alpha-D-glucose-1-phosphate uridylyltransferase | H(+) + diphosphate(3-) + UDP-D-glucose(2-) ⇌ H(+) + UTP (3-) + alpha-D-glucose 1-phosphate(2-) | intracellular | 2.7.7.9 | GYMC61_3361 or MetaCyc_GI3L_3478_MONOMER or MetaCyc_GI3L_3497_MONOMER | -
UDP-glucose:alpha-D-galactose-1-phosphate uridylyltransferase | alpha-D-galactose 1-phosphate(2-) + UDP-D-glucose(2-) ⇌ alpha-D-glucose 1-phosphate(2-) + UDP-alpha-D-galactose | intracellular | 2.7.7.12 | GYMC61_0538 or MetaCyc_GI3L_573_MONOMER | -
UDP-glucose 4-epimerase | UDP-D-glucose(2-) ⇌ UDP-alpha-D-galactose | intracellular | 5.1.3.2 | GYMC61_0537 or MetaCyc_GI3L_572_MONOMER | -
UTP:alpha-D-galactose-1-phosphate uridylyltransferase | H(+) + diphosphate(3-) + UDP-alpha-D-galactose ⇌ H(+) + UTP (3-) + alpha-D-galactose 1-phosphate(2-) | intracellular | 2.7.7.10 | GYMC61_0538 | -
ATP:D-galactose 1-phosphotransferase | H(+) + alpha-D-galactose 1-phosphate(2-) + ADP ⇌ ATP + D-galactopyranose | intracellular | 2.7.1.6 | GYMC61_0536 | -
R03634 | raffinose + D-galactopyranose ⇌ stachyose + H2O | intracellular | 3.2.1.22 | GYMC61_0528 | -
Stachyose fructohydrolase | stachyose + H2O ⇌ beta-D-fructofuranose + manninotriose | intracellular | 3.2.1.26 | GYMC61_3506 | -
R05549 | melibiose + D-galactopyranose ⇌ manninotriose + H2O | intracellular | 3.2.1.22 | GYMC61_0528 | -
sucrose glucohydrolase | sucrose + H2O ⇌ beta-D-fructofuranose + D-glucopyranose | intracellular | 3.2.1.10, 3.2.1.20, 3.2.1.26, 3.2.1.48 | GYMC61_1406 | -
Raffinose fructohydrolase | H2O + raffinose ⇌ melibiose + beta-D-fructofuranose | intracellular | 3.2.1.26 | GYMC61_3506 | -
melibiose galactohydrolase | melibiose + H2O ⇌ D-glucopyranose + D-galactopyranose | intracellular | 3.2.1.20, 3.2.1.22 | GYMC61_0528 | -
Raffinose galactohydrolase | H2O + raffinose ⇌ sucrose + D-galactopyranose | intracellular | 3.2.1.22 | GYMC61_0528 | -
Galactosylglycerol galactohydrolase | H2O + 3-beta-D-galactosyl-sn-glycerol ⇌ alditol + D-galactopyranose | intracellular | 3.2.1.22 | GYMC61_0528 | -
Epimelibiose galactohydrolase | H2O + Epimelibiose ⇌ D-mannopyranose + D-galactopyranose | intracellular | 3.2.1.22 | GYMC61_0528 | -
Melibiitol galactohydrolase | H2O + 1-O-β-D-glucopyranosyl-D-mannitol ⇌ D-glucitol + D-galactopyranose | intracellular | 3.2.1.22 | GYMC61_0528 | -
3-O-alpha-D-Galactosyl-1D-myo-inositol galactohydrolase | H2O + alpha-D-galactosyl-(1->3)-1D-myo-inositol ⇌ myo-inositol + D-galactopyranose | intracellular | 3.2.1.22 | GYMC61_0528 | -
Lactose galactohydrolase | H2O + lactose ⇌ D-galactopyranose + alpha-D-glucose | intracellular | 3.2.1.108, 3.2.1.23 | GYMC61_0534 | -
ATP:alpha-D-glucose 6-phosphotransferase | H(+) + alpha-D-glucose 6-phosphate(2-) + ADP ⇌ ATP + alpha-D-glucose | intracellular | 2.7.1.1, 2.7.1.2 | GYMC61_0195 | -
alpha-D-Glucose 6-phosphate phosphohydrolase | H2O + alpha-D-glucose 6-phosphate(2-) ⇌ phosphate + alpha-D-glucose | intracellular | 3.1.3.9 | GYMC61_0195 | -
Galactan galactohydrolase | H2O + galactan ⇌ galactan + D-galactopyranose | intracellular | 3.2.1.23 | GYMC61_0530 or GYMC61_0534 | -
UTP:D-Tagatose 6-phosphate 1-phosphotransferase | 2 H(+) + D-tagatose 1,6-bisphosphate + UDP ⇌ UTP (3-) + D-tagatofuranose 6-phosphate(2-) | intracellular | 2.7.1.11 | GYMC61_0777 | -
ATP:D-tagatose-6-phosphate 1-phosphotransferase | H(+) + D-tagatose 1,6-bisphosphate + ADP ⇌ ATP + D-tagatofuranose 6-phosphate(2-) | intracellular | 2.7.1.11, 2.7.1.144, 2.7.1.145, 2.7.1.56 | GYMC61_0777 | -
CTP:D-Tagatose 6-phosphate 1-phosphotransferase | 2 H(+) + D-tagatose 1,6-bisphosphate + CDP ⇌ CTP(3-) + D-tagatofuranose 6-phosphate(2-) | intracellular | 2.7.1.11 | GYMC61_0777 | -
ITP:D-Tagatose 6-phosphate 1-phosphotransferase | 2 H(+) + D-tagatose 1,6-bisphosphate + IDP ⇌ ITP(3-) + D-tagatofuranose 6-phosphate(2-) | intracellular | 2.7.1.11 | GYMC61_0777 | -
UDP-D-galactopyranose furanomutase | UDP-alpha-D-galactose ⇌ UDP-alpha-D-galactofuranose | intracellular | 5.4.99.9 | MetaCyc_GI3L_3331_MONOMER | -
N-acetyl-D-galactosamine 6-phosphate amidohydrolase | H2O + N-acetyl-D-galactosamine 6-phosphate ⇌ acetate + D-galactosamine 6-phosphate | intracellular | 3.5.1.25 | MetaCyc_GI3L_439_MONOMER | -

Subsystem: Galactose metabolism